Biosynthesis of cofactors - Prosthecochloris sp. GSB1 (part 2 of 2)
KEGG pathway pros01240
Organism: Prosthecochloris sp. GSB1 (Prokaryotes > Bacteria > Chlorobiota > Prosthecochloris)
Derived from the reference map by orthology, which does not show that the pathway is active here.

Pimeloyl-ACP biosynthesis, BioC-BioH pathway, malonyl-ACP => pimeloyl-ACP (module M00572, partly present)
3. 3-Ketoglutaryl-[acp] methyl ester => 3-Hydroxyglutaryl-[acp] methyl ester. 3-Ketoglutaryl-[acp] methyl ester + NADPH + H+ <=> 3-Hydroxyglutaryl-[acp] methyl ester + NADP+ (R10116, EC 1.1.1.100). Catalysed by 3-oxoacyl-[acyl-carrier protein] reductase: CHL67_00860.
4. 3-Hydroxyglutaryl-[acp] methyl ester => Enoylglutaryl-[acp] methyl ester. Reaction R10117. No gene is listed for this step.
5. Enoylglutaryl-[acp] methyl ester => Glutaryl-[acp] methyl ester. Enoylglutaryl-[acp] methyl ester + NADPH + H+ <=> Glutaryl-[acp] methyl ester + NADP+ (R10118, EC 1.3.1.10). Catalysed by enoyl-[acyl-carrier protein] reductase I: CHL67_03100.
6. Glutaryl-[acp] methyl ester => 3-Ketopimeloyl-[acp] methyl ester. Glutaryl-[acp] methyl ester + Malonyl-[acyl-carrier protein] <=> 3-Ketopimeloyl-[acp] methyl ester + CO2 + Acyl-carrier protein (R10119, EC 2.3.1.179). Catalysed by 3-oxoacyl-[acyl-carrier-protein] synthase II: fabF.
7. 3-Ketopimeloyl-[acp] methyl ester => 3-Hydroxypimeloyl-[acp] methyl ester. 3-Ketopimeloyl-[acp] methyl ester + NADPH + H+ <=> 3-Hydroxypimeloyl-[acp] methyl ester + NADP+ (R10120, EC 1.1.1.100). Catalysed by 3-oxoacyl-[acyl-carrier protein] reductase: CHL67_00860.
8. 3-Hydroxypimeloyl-[acp] methyl ester => Enoylpimeloyl-[acp] methyl ester. Reaction R10121. No gene is listed for this step.
9. Enoylpimeloyl-[acp] methyl ester => Pimeloyl-[acyl-carrier protein] methyl ester. Enoylpimeloyl-[acp] methyl ester + NADPH + H+ <=> Pimeloyl-[acyl-carrier protein] methyl ester + NADP+ (R10122, EC 1.3.1.10). Catalysed by enoyl-[acyl-carrier protein] reductase I: CHL67_03100.
10. Pimeloyl-[acyl-carrier protein] methyl ester => Pimeloyl-[acyl-carrier protein]. Pimeloyl-[acyl-carrier protein] methyl ester + H2O <=> Pimeloyl-[acyl-carrier protein] + Methanol (R09725, EC 3.1.1.85). Catalysed by pimeloyl-[acyl-carrier protein] methyl ester esterase: CHL67_11380.

Heme biosynthesis, bacteria, glutamyl-tRNA => coproporphyrin III => heme (module M00926, partly present)
1. L-Glutamyl-tRNA(Glu) => (S)-4-Amino-5-oxopentanoate. Reaction R04109 (CHL67_03585), as in step 2 of module M00121.
2. (S)-4-Amino-5-oxopentanoate => 5-Aminolevulinate. Reaction R02272 (hemL), as in step 3 of module M00121.
3. 5-Aminolevulinate => Porphobilinogen. Reaction R00036 (CHL67_03530), as in step 4 of module M00121.
4. Porphobilinogen => Hydroxymethylbilane. Reaction R00084 (CHL67_03580), as in step 5 of module M00121.
5. Hydroxymethylbilane => Uroporphyrinogen III. Reaction R03165 (CHL67_03575, cobA), as in step 6 of module M00121.
6. Uroporphyrinogen III => Coproporphyrinogen III. Reaction R03197 (CHL67_01275), as in step 7 of module M00121.
7. Coproporphyrinogen III => Coproporphyrin III. Coproporphyrinogen III + 3 Oxygen <=> Coproporphyrin III + 3 Hydrogen peroxide (R04178, EC 1.3.3.15). Catalysed by protoporphyrinogen/coproporphyrinogen III oxidase: CHL67_10280.
8. Coproporphyrin III => Fe-coproporphyrin III. Fe-coproporphyrin III + 2 H+ <=> Coproporphyrin III + Fe2+ (R11329, EC 4.99.1.9). Catalysed by protoporphyrin/coproporphyrin ferrochelatase: CHL67_09535.
9. Fe-coproporphyrin III => Heme. Reaction R11522. No gene is listed for this step.

De novo pyrimidine biosynthesis, glutamine (+ PRPP) => UMP (module M00051, partly present)
1. L-Glutamine => Carbamoyl phosphate. 2 ATP + L-Glutamine + HCO3- + H2O <=> 2 ADP + Orthophosphate + L-Glutamate + Carbamoyl phosphate (R00575, EC 6.3.5.5). Catalysed by carbamoyl-phosphate synthase large subunit: CHL67_08760, CHL67_09240; carbamoyl-phosphate synthase small subunit: CHL67_11030.
2. Carbamoyl phosphate => N-Carbamoyl-L-aspartate. Carbamoyl phosphate + L-Aspartate <=> Orthophosphate + N-Carbamoyl-L-aspartate (R01397, EC 2.1.3.2). Catalysed by aspartate carbamoyltransferase catalytic subunit: CHL67_07990.
3. N-Carbamoyl-L-aspartate => (S)-Dihydroorotate. (S)-Dihydroorotate + H2O <=> N-Carbamoyl-L-aspartate (R01993, EC 3.5.2.3). Catalysed by dihydroorotase: CHL67_06185.
4. (S)-Dihydroorotate => Orotate. (S)-Dihydroorotate + Fumarate <=> Orotate + Succinate (R01867, EC 1.3.98.1). Catalysed by dihydroorotate dehydrogenase (fumarate): CHL67_11440. Alternatively: (S)-Dihydroorotate + NAD+ <=> Orotate + H+ + NADH (R01869, EC 1.3.1.14). Catalysed by dihydroorotate dehydrogenase electron transfer subunit: CHL67_10415; dihydroorotate dehydrogenase (NAD+) catalytic subunit: CHL67_08900.
5. Orotate + 5-Phospho-alpha-D-ribose 1-diphosphate => Orotidine 5'-phosphate. Orotidine 5'-phosphate + Diphosphate <=> Orotate + 5-Phospho-alpha-D-ribose 1-diphosphate (R01870, EC 2.4.2.10). Catalysed by orotate phosphoribosyltransferase: CHL67_11270.
6. Orotidine 5'-phosphate => UMP. Orotidine 5'-phosphate <=> UMP + CO2 (R00965, EC 4.1.1.23). Catalysed by orotidine-5'-phosphate decarboxylase: pyrF (CHL67_00530).

Pantothenate biosynthesis, valine/L-aspartate => pantothenate (module M00119, partly present)
1. L-Valine <=> 3-Methyl-2-oxobutanoic acid. L-Valine + 2-Oxoglutarate <=> 3-Methyl-2-oxobutanoic acid + L-Glutamate (R01214, EC 2.6.1.42). Catalysed by branched-chain amino acid aminotransferase: CHL67_08950.
2. 3-Methyl-2-oxobutanoic acid => 2-Dehydropantoate. 5,10-Methylenetetrahydrofolate + 3-Methyl-2-oxobutanoic acid + H2O <=> Tetrahydrofolate + 2-Dehydropantoate (R01226, EC 2.1.2.11). Catalysed by 3-methyl-2-oxobutanoate hydroxymethyltransferase: panB (CHL67_04040).
3. 2-Dehydropantoate => (R)-Pantoate. Reaction R02472. No gene is listed for this step.
4. New starting compound: L-Aspartate => beta-Alanine. L-Aspartate <=> beta-Alanine + CO2 (R00489, EC 4.1.1.11). Catalysed by aspartate 1-decarboxylase: CHL67_02105.
5. (R)-Pantoate + beta-Alanine => Pantothenate. ATP + (R)-Pantoate + beta-Alanine <=> AMP + Diphosphate + Pantothenate (R02473, EC 6.3.2.1). Catalysed by pantoate--beta-alanine ligase: CHL67_09145.

Pyridoxal phosphate biosynthesis, erythrose-4P => pyridoxal-P (module M00124, partly present)
1. D-Erythrose 4-phosphate <=> 4-Phospho-D-erythronate. Reaction R01825. No gene is listed for this step.
2. 4-Phospho-D-erythronate <=> 2-Oxo-3-hydroxy-4-phosphobutanoate. Reaction R04210. No gene is listed for this step.
3. 2-Oxo-3-hydroxy-4-phosphobutanoate <=> O-Phospho-4-hydroxy-L-threonine. O-Phospho-4-hydroxy-L-threonine + 2-Oxoglutarate <=> 2-Oxo-3-hydroxy-4-phosphobutanoate + L-Glutamate (R05085, EC 2.6.1.52). Catalysed by phosphoserine aminotransferase: CHL67_06890.
4. O-Phospho-4-hydroxy-L-threonine => 2-Amino-3-oxo-4-phosphonooxybutyrate. O-Phospho-4-hydroxy-L-threonine + NAD+ <=> 2-Amino-3-oxo-4-phosphonooxybutyrate + NADH + H+ (R05681, EC 1.1.1.262). Catalysed by 4-hydroxythreonine-4-phosphate dehydrogenase: pdxA (CHL67_03140).
5. 2-Amino-3-oxo-4-phosphonooxybutyrate => 3-Amino-2-oxopropyl phosphate. 2-Amino-3-oxo-4-phosphonooxybutyrate <=> 3-Amino-2-oxopropyl phosphate + CO2 (R07406, EC 1.1.1.262). Catalysed by 4-hydroxythreonine-4-phosphate dehydrogenase: pdxA.
6. 3-Amino-2-oxopropyl phosphate => Pyridoxine phosphate. 3-Amino-2-oxopropyl phosphate + 1-Deoxy-D-xylulose 5-phosphate <=> Pyridoxine phosphate + Orthophosphate + 2 H2O (R05838, EC 2.6.99.2). Catalysed by pyridoxine 5-phosphate synthase: CHL67_02785.
7. Pyridoxine phosphate => Pyridoxal phosphate. Reaction R00278. No gene is listed for this step.

Molybdenum cofactor biosynthesis, GTP => molybdenum cofactor (module M00880, partly present)
1. GTP => (8S)-3',8-Cyclo-7,8-dihydroguanosine 5'-triphosphate. GTP + S-Adenosyl-L-methionine + Reduced acceptor <=> (8S)-3',8-Cyclo-7,8-dihydroguanosine 5'-triphosphate + 5'-Deoxyadenosine + L-Methionine + Acceptor (R09394, EC 4.1.99.22). Catalysed by GTP 3',8-cyclase: moaA (CHL67_11110).
2. (8S)-3',8-Cyclo-7,8-dihydroguanosine 5'-triphosphate => Precursor Z. (8S)-3',8-Cyclo-7,8-dihydroguanosine 5'-triphosphate + H2O <=> Precursor Z + Diphosphate (R11372, EC 4.6.1.17). Catalysed by cyclic pyranopterin monophosphate synthase: CHL67_11105.
3. Precursor Z => Molybdopterin. Precursor Z + 2 Thiocarboxy-[sulfur-carrier protein] <=> Molybdopterin + 2 Sulfur-carrier protein (R09395, EC 2.8.1.12). Catalysed by molybdopterin synthase catalytic subunit: CHL67_11090.
4. Molybdopterin => Adenylated molybdopterin. Reaction R09726. No gene is listed for this step.
5. Adenylated molybdopterin => Molybdoenzyme molybdenum cofactor. Adenylated molybdopterin + Molybdate <=> Molybdoenzyme molybdenum cofactor + AMP + H2O (R09735, EC 2.10.1.1). Catalysed by molybdopterin molybdotransferase: CHL67_11100.

C1-unit interconversion, prokaryotes (module M00140, partly present)
1. Tetrahydrofolate => 5,10-Methylenetetrahydrofolate. 5,10-Methylenetetrahydrofolate + Glycine + H2O <=> Tetrahydrofolate + L-Serine (R00945, EC 2.1.2.1). Catalysed by glycine hydroxymethyltransferase: glyA (CHL67_08750).
2. 5,10-Methylenetetrahydrofolate <=> 5,10-Methenyltetrahydrofolate. 5,10-Methylenetetrahydrofolate + NADP+ <=> 5,10-Methenyltetrahydrofolate + NADPH (R01220, EC 1.5.1.5). Catalysed by methylenetetrahydrofolate dehydrogenase (NADP+) / methenyltetrahydrofolate cyclohydrolase: CHL67_05465.
3. 5,10-Methenyltetrahydrofolate <=> 10-Formyltetrahydrofolate. 5,10-Methenyltetrahydrofolate + H2O <=> 10-Formyltetrahydrofolate + H+ (R01655, EC 3.5.4.9). Catalysed by methylenetetrahydrofolate dehydrogenase (NADP+) / methenyltetrahydrofolate cyclohydrolase: CHL67_05465.
4. 10-Formyltetrahydrofolate => Tetrahydrofolate. Reaction R00943. No gene is listed for this step.

Lipoic acid biosynthesis, plants and bacteria, octanoyl-ACP => dihydrolipoyl-E2/H (module M00881, partly present)
1. Octanoyl-[acp] => [Lipoyl-carrier protein E2]-N6-octanoyl-L-lysine. Reaction R12427. No gene is listed for this step.
2. [Lipoyl-carrier protein E2]-N6-octanoyl-L-lysine => Enzyme N6-(dihydrolipoyl)lysine. [Lipoyl-carrier protein E2]-N6-octanoyl-L-lysine + [Fe-S] cluster scaffold protein carrying a [4Fe-4S]2+ cluster + 2 S-Adenosyl-L-methionine + 2 Reduced [2Fe-2S] ferredoxin + 8 H+ <=> Enzyme N6-(dihydrolipoyl)lysine + [Fe-S] cluster scaffold protein + 2 Hydrogen sulfide + 4 Fe2+ + 2 L-Methionine + 2 5'-Deoxyadenosine + 2 Oxidized [2Fe-2S] ferredoxin (R12423, EC 2.8.1.8). Catalysed by lipoyl synthase: lipA (CHL67_05925).
3. From the substrate of step 1: Octanoyl-[acp] => [Glycine cleavage system H]-N6-octanoyl-L-lysine. Octanoyl-[acp] + Glycine cleavage system H <=> [Glycine cleavage system H]-N6-octanoyl-L-lysine + Acyl-carrier protein (R12428, EC 2.3.1.181). Catalysed by lipoyl(octanoyl) transferase: CHL67_04035.
4. [Glycine cleavage system H]-N6-octanoyl-L-lysine => Dihydrolipoylprotein. [Glycine cleavage system H]-N6-octanoyl-L-lysine + [Fe-S] cluster scaffold protein carrying a [4Fe-4S]2+ cluster + 2 S-Adenosyl-L-methionine + 2 Reduced [2Fe-2S] ferredoxin + 8 H+ <=> Dihydrolipoylprotein + [Fe-S] cluster scaffold protein + 2 Hydrogen sulfide + 4 Fe2+ + 2 L-Methionine + 2 5'-Deoxyadenosine + 2 Oxidized [2Fe-2S] ferredoxin (R12424, EC 2.8.1.8). Catalysed by lipoyl synthase: lipA.

Further reactions
  Precorrin 2 => Precorrin 3A. S-Adenosyl-L-methionine + Precorrin 2 <=> S-Adenosyl-L-homocysteine + Precorrin 3A + H+ (R03948, EC 2.1.1.130). Catalysed by precorrin-2/cobalt-factor-2 C20-methyltransferase: CHL67_04970.
  Precorrin 6X => Precorrin 6Y. Precorrin 6Y + NADP+ <=> Precorrin 6X + NADPH + H+ (R05150, EC 1.3.1.54). Catalysed by precorrin-6A/cobalt-precorrin-6A reductase: CHL67_04990.
  Precorrin 6Y => Precorrin 8X. 2 S-Adenosyl-L-methionine + Precorrin 6Y <=> 2 S-Adenosyl-L-homocysteine + Precorrin 8X + CO2 (R05149, EC 2.1.1.132). Catalysed by precorrin-6B C5,15-methyltransferase / cobalt-precorrin-6B C5,C15-methyltransferase: CHL67_04980.
  Hydrogenobyrinate => Hydrogenobyrinate a,c diamide. Hydrogenobyrinate + 2 L-Glutamine + 2 ATP + 2 H2O <=> Hydrogenobyrinate a,c diamide + 2 Orthophosphate + 2 L-Glutamate + 2 ADP (R05224, EC 6.3.5.9). Catalysed by cobyrinic acid a,c-diamide synthase: CHL67_00145, CHL67_01730, CHL67_05005.
  Hydrogenobyrinate a,c diamide => Cob(II)yrinate a,c diamide. Hydrogenobyrinate a,c diamide + Cobalt ion + ATP + H2O <=> Cob(II)yrinate a,c diamide + Orthophosphate + ADP + H+ (R05227, EC 6.6.1.2). Catalysed by cobaltochelatase CobN: cobN (CHL67_05030), CHL67_05050.
  2-Methoxy-6-all-trans-polyprenyl-1,4-benzoquinol => 5-Methoxy-2-methyl-3-(all-trans-polyprenyl)benzene-1,4-diol. S-Adenosyl-L-methionine + 2-Methoxy-6-all-trans-polyprenyl-1,4-benzoquinol <=> S-Adenosyl-L-homocysteine + 5-Methoxy-2-methyl-3-(all-trans-polyprenyl)benzene-1,4-diol (R09737, EC 2.1.1.201). Catalysed by demethylmenaquinone methyltransferase / 2-methoxy-6-polyprenyl-1,4-benzoquinol methylase: CHL67_09550.
  D-Mannose 1-phosphate => GDP-mannose. GTP + D-Mannose 1-phosphate <=> Diphosphate + GDP-mannose (R00885, EC 2.7.7.13). Catalysed by mannose-1-phosphate guanylyltransferase: CHL67_01190.
  7,8-Dihydroneopterin => 6-(Hydroxymethyl)-7,8-dihydropterin. 7,8-Dihydroneopterin <=> Glycolaldehyde + 6-(Hydroxymethyl)-7,8-dihydropterin (R03504, EC 4.1.2.25). Catalysed by 7,8-dihydroneopterin aldolase/epimerase/oxygenase: folB (CHL67_10385).
  6-(Hydroxymethyl)-7,8-dihydropterin => Dihydropteroate. 6-(Hydroxymethyl)-7,8-dihydropterin + 4-Aminobenzoate <=> Dihydropteroate + H2O (R03066, EC 2.5.1.15). Catalysed by dihydropteroate synthase: folP (CHL67_09385).
  6-Hydroxymethyl-7,8-dihydropterin diphosphate => Dihydropteroate. 6-Hydroxymethyl-7,8-dihydropterin diphosphate + 4-Aminobenzoate <=> Diphosphate + Dihydropteroate (R03067, EC 2.5.1.15). Catalysed by dihydropteroate synthase: folP.
  Dihydropteroate => Dihydrofolate. ATP + Dihydropteroate + L-Glutamate <=> ADP + Orthophosphate + Dihydrofolate (R02237, EC 6.3.2.12, 6.3.2.17). Catalysed by dihydrofolate synthase / folylpolyglutamate synthase: CHL67_02160.
  UDP-glucose => UDP-glucuronate. UDP-glucose + H2O + 2 NAD+ <=> UDP-glucuronate + 2 NADH + 2 H+ (R00286, EC 1.1.1.22). Catalysed by UDPglucose 6-dehydrogenase: CHL67_06365.
  Thiamin monophosphate => Thiamine. Thiamin monophosphate + H2O <=> Thiamine + Orthophosphate (R02135, EC 3.1.3.1). Catalysed by alkaline phosphatase: CHL67_11450.
  3-Aminopropanal => beta-Alanine. 3-Aminopropanal + NAD+ + H2O <=> beta-Alanine + NADH + H+ (R00904, EC 1.2.1.3). Catalysed by aldehyde dehydrogenase (NAD+): CHL67_08365, CHL67_10200.
  8-Amino-7-(carboxyamino)nonanoate => Dethiobiotin. 8-Amino-7-(carboxyamino)nonanoate + ATP <=> Dethiobiotin + ADP + Orthophosphate (R12934, EC 6.3.3.3). Catalysed by dethiobiotin synthetase: CHL67_11370.
  gamma-L-Glutamyl-L-cysteine => Glutathione. ATP + gamma-L-Glutamyl-L-cysteine + Glycine <=> ADP + Orthophosphate + Glutathione (R00497, EC 6.3.2.3). Catalysed by glutathione synthase: CHL67_08640.
  7,8-Dihydroneopterin 3'-triphosphate => 7,8-Dihydroneopterin. 7,8-Dihydroneopterin 3'-triphosphate + 3 H2O <=> 7,8-Dihydroneopterin + 3 Orthophosphate (R04620, EC 3.1.3.1). Catalysed by alkaline phosphatase: CHL67_11450.
  Chorismate => 4-Amino-4-deoxychorismate. Chorismate + L-Glutamine <=> 4-Amino-4-deoxychorismate + L-Glutamate (R01716, EC 2.6.1.85). Catalysed by para-aminobenzoate synthetase / 4-amino-4-deoxychorismate lyase: pabB (CHL67_09420).
  4-Amino-4-deoxychorismate => 4-Aminobenzoate. 4-Amino-4-deoxychorismate <=> 4-Aminobenzoate + Pyruvate (R05553, EC 4.1.3.38). Catalysed by para-aminobenzoate synthetase / 4-amino-4-deoxychorismate lyase: pabB.
  GTP => 7,8-Dihydroneopterin 3'-triphosphate. GTP + H2O <=> 7,8-Dihydroneopterin 3'-triphosphate + Formate (R00424, EC 3.5.4.16). Catalysed by GTP cyclohydrolase IA: folE (CHL67_06985).
  7,8-Dihydroneopterin 3'-triphosphate => 6-Pyruvoyltetrahydropterin. 7,8-Dihydroneopterin 3'-triphosphate <=> 6-Pyruvoyltetrahydropterin + Triphosphate (R04286, EC 4.2.3.12). Catalysed by 6-pyruvoyltetrahydropterin/6-carboxytetrahydropterin synthase: CHL67_03505, CHL67_06980.
  6-Pyruvoyltetrahydropterin => L-threo-Tetrahydrobiopterin. L-threo-Tetrahydrobiopterin + 2 NADP+ <=> 6-Pyruvoyltetrahydropterin + 2 NADPH + 2 H+ (R09990, EC 1.1.1.325). Catalysed by sepiapterin reductase: CHL67_03230.
  4-Methyl-5-(2-phosphooxyethyl)thiazole + 4-Amino-5-hydroxymethyl-2-methylpyrimidine diphosphate => Thiamin monophosphate. 4-Amino-5-hydroxymethyl-2-methylpyrimidine diphosphate + 4-Methyl-5-(2-phosphooxyethyl)thiazole <=> Diphosphate + Thiamin monophosphate (R03223, EC 2.5.1.3). Catalysed by thiamine-phosphate pyrophosphorylase: CHL67_06350, thiE.
  NAD+ => NADP+. ATP + NAD+ <=> ADP + NADP+ (R00104, EC 2.7.1.23). Catalysed by NAD+ kinase: CHL67_11280.
  6-Hydroxymethyl-7,8-dihydropterin diphosphate => N-[(7,8-Dihydropterin-6-yl)methyl]-4-(beta-D-ribofuranosyl)aniline 5'-phosphate. 6-Hydroxymethyl-7,8-dihydropterin diphosphate + 4-(beta-D-Ribofuranosyl)aniline 5'-phosphate <=> N-[(7,8-Dihydropterin-6-yl)methyl]-4-(beta-D-ribofuranosyl)aniline 5'-phosphate + Diphosphate (R10339, EC 2.5.1.105). Catalysed by 7,8-dihydropterin-6-yl-methyl-4-(beta-D-ribofuranosyl)aminobenzene 5'-phosphate synthase: CHL67_07540.
  Tetrahydrofolate <=> THF-L-glutamate. ATP + Tetrahydrofolate + L-Glutamate <=> ADP + Orthophosphate + THF-L-glutamate (R00942, EC 6.3.2.17). Catalysed by dihydrofolate synthase / folylpolyglutamate synthase: CHL67_02160.
  UDP-glucuronate <=> UDP-D-galacturonate (R01385, EC 5.1.3.6). Catalysed by UDP-glucuronate 4-epimerase: CHL67_03845.
  4-Amino-5-hydroxymethyl-2-methylpyrimidine => 4-Amino-2-methyl-5-(phosphooxymethyl)pyrimidine. ATP + 4-Amino-5-hydroxymethyl-2-methylpyrimidine <=> ADP + 4-Amino-2-methyl-5-(phosphooxymethyl)pyrimidine (R03471, EC 2.7.1.49). Catalysed by hydroxymethylpyrimidine/phosphomethylpyrimidine kinase: thiD.
  Enzyme N6-(dihydrolipoyl)lysine <=> Enzyme N6-(lipoyl)lysine. Enzyme N6-(dihydrolipoyl)lysine + NAD+ <=> Enzyme N6-(lipoyl)lysine + NADH + H+ (R07618, EC 1.8.1.4). Catalysed by dihydrolipoyl dehydrogenase: lpdA (CHL67_04230).
  L-Methionine => S-Adenosyl-L-methionine. Orthophosphate + Diphosphate + S-Adenosyl-L-methionine <=> ATP + L-Methionine + H2O (R00177, EC 2.5.1.6). Catalysed by S-adenosylmethionine synthetase: CHL67_02825, CHL67_07300.
  Cob(I)alamin => Cobamide coenzyme. ATP + Cob(I)alamin <=> Triphosphate + Cobamide coenzyme (R01492, EC 2.5.1.17). Catalysed by cob(I)alamin adenosyltransferase: CHL67_01725, CHL67_05000.
  L-Cysteine => [Enzyme]-S-sulfanylcysteine. [Enzyme]-cysteine + L-Cysteine <=> [Enzyme]-S-sulfanylcysteine + L-Alanine (R07460, EC 2.8.1.7). Catalysed by cysteine desulfurase: CHL67_10550.
  Reduced FMN => Dimethylbenzimidazole. Reduced FMN + Oxygen <=> Dimethylbenzimidazole + D-Erythrose 4-phosphate + H2O (R09083, EC 1.13.11.79). Catalysed by 5,6-dimethylbenzimidazole synthase: bluB (CHL67_05125).
  THF-polyglutamate <=> THF-polyglutamate. ATP + THF-polyglutamate(n) + L-Glutamate <=> ADP + Orthophosphate + THF-polyglutamate(n+1) (R04241, EC 6.3.2.17). Catalysed by dihydrofolate synthase / folylpolyglutamate synthase: CHL67_02160.

Other genes on the map
  folK (CHL67_10390): 2-amino-4-hydroxy-6-hydroxymethyldihydropteridine diphosphokinase [K00950; EC 2.7.6.3]

Modules complete in this genome
  Adenine ribonucleotide biosynthesis, IMP => ADP,ATP (M00049)
  Pyrimidine ribonucleotide biosynthesis, UMP => UDP/UTP,CDP/CTP (M00052)
  NAD biosynthesis, aspartate => quinolinate => NAD (M00115)
  Menaquinone biosynthesis, chorismate (+ polyprenyl-PP) => menaquinol (M00116)
  Coenzyme A biosynthesis, pantothenate => CoA (M00120)
  Biotin biosynthesis, pimeloyl-ACP/CoA => biotin (M00123)
  L-threo-Tetrahydrobiopterin biosynthesis, GTP => L-threo-BH4 (M00843)
  Thiamine biosynthesis, archaea, AIR (+ NAD+) => TMP/TPP (M00896)
